One subsystem of AGORA2 Dialister microaerophilus UPII 345 E, a genome-scale metabolic model of Dialister microaerophilus UPII 345 E, version 2.01: 3 reactions and 5 genes.

- L-Glutamate 5-semialdehyde -> 1-Pyrroline-5-carboxylate + H2O + H+ in the cytosol. L-Glutamate 5-Semialdehyde Dehydratase (Spontaneous), no gene assigned.
- H+ + Ornithine -> CO2 + Putrescine in the cytosol. Ornithine Decarboxylase (EC 4.1.1.17), encoded by HMPREF9220_RS05365 or HMPREF9220_RS02775 or HMPREF9220_RS05980 or HMPREF9220_RS00580.
- S-Adenosylmethioninamine + Putrescine -> 5-Methylthioadenosine + H+ + Spermidine in the cytosol. Spermidine Synthase (EC 2.5.1.16), encoded by HMPREF9220_RS00245.

Genes: HMPREF9220_RS05365, HMPREF9220_RS02775, HMPREF9220_RS05980, HMPREF9220_RS00580, HMPREF9220_RS00245

Subsystem: Urea cycle